One subsystem of AUG25_reduced_model_CF_WT_P6_Bio141 (LewisLabUCSD/iCHO3K), a genome-scale metabolic model of an organism or community that the file does not name: 36 reactions and 35 genes.

reaction | equation | compartment | EC | gene rule | PMID
ATP/AMP transport, peroxisomal | atp c10h12n5o13p3 [cytosol] + amp c10h12n5o7p [peroxisome] <-> amp c10h12n5o7p [cytosol] + atp c10h12n5o13p3 [peroxisome] | several | - | Slc25a17 | -
EC 4.6.1.2 guanylate cyclase | gtp c10h12n5o14p3 <-> diphosphate + 3',5'-cyclic gmp | nucleus | - | LOC100755503 or LOC100760728 or (Gucy1a1 and Gucy1b1) or Npr1 or Npr2 | -
Adenosine 5-monophosphate phosphohydrolase (mitochondrial) | h2o + amp c10h12n5o7p -> phosphate + adenosine | mitochondrion | 3.1.3.5 | Nt5c2 or Nt5c1a or Nt5c3a or Nt5c or Nt5e or Nt5c1b or Nt5m | -
Adenosine deaminase | proton + h2o + adenosine -> ammonium + inosine | cytosol | 3.5.4.4 | Ada | -
purine-nucleoside phosphorylase (Inosine) | phosphate + inosine <-> alpha-d-ribose 1-phosphate + hypoxanthine | cytosol | 2.4.2.1, 2.4.2.15 | Pnp | -
purine-nucleoside phosphorylase (Deoxyinosine) | phosphate + deoxyinosine <-> 2-deoxy-d-ribose 1-phosphate + hypoxanthine | cytosol | 2.4.2.1, 2.4.2.4 | Pnp | -
purine-nucleoside phosphorylase (Deoxyadenosine) | phosphate + deoxyadenosine <-> adenine + 2-deoxy-d-ribose 1-phosphate | cytosol | 2.4.2.1 | Pnp | -
purine-nucleoside phosphorylase (Deoxyguanosine) | phosphate + deoxyguanosine <-> 2-deoxy-d-ribose 1-phosphate + guanine | cytosol | 2.4.2.1, 2.4.2.4 | Pnp | -
purine-nucleoside phosphorylase (Guanosine) | phosphate + guanosine <-> alpha-d-ribose 1-phosphate + guanine | cytosol | 2.4.2.1, 2.4.2.15 | Pnp | -
xanthine oxidase (hypoxanthine) | h2o + o2 + hypoxanthine -> hydrogen peroxide + xanthine | cytosol | 1.17.3.2 | Xdh | -
xanthine dehydrogenase | h2o + nicotinamide adenine dinucleotide + xanthine -> proton + nicotinamide adenine dinucleotide - reduced + urate c5h4n4o3 | cytosol | 1.17.1.4 | Xdh | -
RE2888 | hydrogen peroxide + urate c5h4n4o3 <-> urea ch4n2o + alloxan | cytosol | - | Tpo or Prdx6 | -
xanthine  oxidase | h2o + o2 + xanthine -> hydrogen peroxide + urate c5h4n4o3 | cytosol | 1.17.3.2 | Xdh | -
Adenosine deaminase, extracellular | proton + h2o + adenosine -> ammonium + inosine | extracellular space | 3.5.4.4 | Ada | -
glutamine phosphoribosyldiphosphate amidotransferase | h2o + l-glutamine + 5-phospho-alpha-d-ribose 1-diphosphate -> diphosphate + l-glutamate(1-) + 5-phospho-beta-d-ribosylamine | cytosol | 2.4.2.14 | Ppat | -
phosphoribosylglycinamide synthase | atp c10h12n5o13p3 + glycine + 5-phospho-beta-d-ribosylamine -> proton + phosphate + adp c10h12n5o10p2 + n1-(5-phospho-d-ribosyl)glycinamide | cytosol | 6.3.4.13 | Gart | -
phosphoribosylglycinamide formyltransferase | 10-formyltetrahydrofolate + n1-(5-phospho-d-ribosyl)glycinamide -> proton + 5,6,7,8-tetrahydrofolate + n2-formyl-n1-(5-phospho-d-ribosyl)glycinamide | cytosol | 2.1.2.2 | Gart | -
phosphoribosylformylglycinamidine synthase | atp c10h12n5o13p3 + h2o + l-glutamine + n2-formyl-n1-(5-phospho-d-ribosyl)glycinamide -> proton + l-glutamate(1-) + phosphate + adp c10h12n5o10p2 + 2-(formamido)-n1-(5-phospho-d-ribosyl)acetamidine | cytosol | 6.3.5.3 | Pfas | -
2-(Formamido)-N1-(5-phosphoribosyl)acetamidine cyclo-ligase (ADP-forming) Purine metabolism EC:6.3.3.1 | atp c10h12n5o13p3 + 2-(formamido)-n1-(5-phospho-d-ribosyl)acetamidine -> 2 proton + phosphate + adp c10h12n5o10p2 + 5-amino-1-(5-phospho-d-ribosyl)imidazole | cytosol | 6.3.3.1 | Gart | -
phosphoribosylaminoimidazole carboxylase | co2 + 5-amino-1-(5-phospho-d-ribosyl)imidazole <-> proton + 5-amino-1-(5-phospho-d-ribosyl)imidazole-4-carboxylate | cytosol | 4.1.1.21 | Paics | -
phosphoribosylaminoimidazolesuccinocarboxamide synthase | l-aspartate(1-) + atp c10h12n5o13p3 + 5-amino-1-(5-phospho-d-ribosyl)imidazole-4-carboxylate <-> proton + phosphate + adp c10h12n5o10p2 + (s)-2-[5-amino-1-(5-phospho-d-ribosyl)imidazole-4-carboxamido]succinate | cytosol | - | Paics | -
adenylosuccinate lyase | (s)-2-[5-amino-1-(5-phospho-d-ribosyl)imidazole-4-carboxamido]succinate -> fumarate + 5-amino-1-(5-phospho-d-ribosyl)imidazole-4-carboxamide | cytosol | - | Adsl | -
phosphoribosylaminoimidazolecarboxamide formyltransferase | 5-amino-1-(5-phospho-d-ribosyl)imidazole-4-carboxamide + 10-formyltetrahydrofolate <-> 5,6,7,8-tetrahydrofolate + 5-formamido-1-(5-phospho-d-ribosyl)imidazole-4-carboxamide | cytosol | 2.1.2.3 | Atic | -
IMP cyclohydrolase | 5-formamido-1-(5-phospho-d-ribosyl)imidazole-4-carboxamide -> h2o + imp c10h11n4o8p | cytosol | 2.1.2.3, 3.5.4.10 | Atic | -
5'-nucleotidase (IMP) | h2o + imp c10h11n4o8p -> phosphate + inosine | cytosol | 3.1.3.5, 3.1.3.99 | Nt5c2 or Nt5c1b or Nt5c1a or Nt5c3a or Nt5e | -
5'-nucleotidase (dAMP), lysosome | h2o + damp(2-) -> phosphate + 2-deoxyadenosine | lysosome | 3.1.3.5, 3.1.3.89 | Acp2 or Acp3 or Acp6 or Acp5 | -
5'-nucleotidase (AMP), lysosome | h2o + amp c10h12n5o7p -> phosphate + adenosine | lysosome | 3.1.3.5 | Acp2 or Acp3 or Acp6 or Acp5 | -
5'-nucleotidase (dGMP), lysosomal | h2o + DGMP -> phosphate + deoxyguanosine | lysosome | 3.1.3.5, 3.1.3.89 | Acp2 or Acp3 or Acp6 or Acp5 | -
5'-nucleotidase (GMP), lysosome | h2o + gmp c10h12n5o8p -> phosphate + guanosine | lysosome | 3.1.3.5 | Acp2 or Acp3 or Acp6 or Acp5 | -
Pyrophosphate phosphohydrolase EC:3.6.1.1 | h2o + diphosphate -> proton + 2 phosphate | peroxisome | 3.6.1.1 | Ppa1 or Lhpp or LOC100756805 | -
AMP:pyrophosphate phosphoribosyltransferase Purine metabolism EC:2.4.2.7 | diphosphate + amp c10h12n5o7p <-> adenine + 5-phospho-alpha-d-ribose 1-diphosphate | extracellular space | 2.4.2.7, 2.4.2.8 | Hprt1 and Aprt | -
Guanosine 5-triphosphate pyrophosphohydrolase Purine metabolism EC:3.6.1.19 | h2o + gtp c10h12n5o14p3 -> proton + diphosphate + gmp c10h12n5o8p | cytosol | - | Itpa | -
xanthine oxidase | h2o + o2 + hypoxanthine -> hydrogen peroxide + xanthine | peroxisome | 1.17.3.2 | Xdh | -
xanthine dehydrogenase, peroxisomal | h2o + nicotinamide adenine dinucleotide + xanthine -> proton + nicotinamide adenine dinucleotide - reduced + urate c5h4n4o3 | peroxisome | 1.17.1.4 | Xdh | -
xanthine oxidase,peroxisomal | h2o + o2 + xanthine -> hydrogen peroxide + urate c5h4n4o3 | peroxisome | 1.17.3.2 | Xdh | -
Postulated Transport Reaction | atp c10h12n5o13p3 [cytosol] + adenosine diphosphate [lysosome] -> adp c10h12n5o10p2 [cytosol] + adenosine triphosphate [lysosome] | several | - | - | -

Genes: Slc25a17, LOC100755503, LOC100760728, Gucy1a1, Gucy1b1, Npr1, Npr2, Gart, Nt5c2, Nt5c1a, Nt5c3a, Nt5c, Nt5e, Nt5c1b, Nt5m, Ada, Adsl, Atic, Paics, Ppat, Acp2, Acp3, Acp6, Acp5, Pfas, Pnp, Ppa1, Lhpp, LOC100756805, Hprt1, Aprt, Itpa, Tpo, Prdx6, Xdh

Subsystem: PURINE METABOLISM